ABC transporters - Streptococcus suis 98HAH33 (serotype 2)
KEGG pathway ssv02010
Organism: Streptococcus suis 98HAH33 (serotype 2) (Prokaryotes > Bacteria > Bacilli > Streptococcus)
Genes are placed on KEGG's reference pathway by orthology. The organism may not use every step.
Only part of this genome's gene assignments is listed here.
Class: Environmental Information Processing > Membrane transport

## Interactions and regulation (reference wiring, genes placed by orthology)
- Orthophosphate is linked to the complex of SSU98_1110 [pstB]/SSU98_1111 [pstB] + SSU98_1112 [pstA] (relation type not given).
- L-Glutamine is linked to the complex of SSU98_1040 [glnQ] + SSU98_1039 [glnH] (relation type not given).
- Alkanesulfonate is linked to SSU98_0216 [ssuB] (relation type not given).
- L-Aspartate/L-Glutamate/L-Glutamine is linked to the complex of SSU98_1379 [peb1B]/SSU98_1380 [peb1B] + SSU98_1377 [peb1C] (relation type not given).
- Spermidine/Putrescine is linked to SSU98_0805 [potA] (relation type not given).
- L-Cystine is linked to SSU98_2070 [tcyC] (relation type not given).
- L-Arginine/L-Lysine/L-Histidine is linked to SSU98_0489 [artR] (relation type not given).
- Betaine/Choline/L-Proline is linked to SSU98_1611 [opuA] (relation type not given).
- L-Valine/L-Leucine/L-Isoleucine is linked to SSU98_1558 [livK] (relation type not given).
- Melibiose/Raffinose/Isomaltotriose is linked to SSU98_1564 [msmG] (relation type not given).
- D-Methionine is linked to the complex of SSU98_1780 [metN] + SSU98_1779 [metI] (relation type not given).
- Aldotetraouronic acid is linked to SSU98_1918 [lplA] (relation type not given).
- Adenosine/Inosine/Uridine is linked to SSU98_1090 [nupC] (relation type not given).
- Zinc cation is linked to the complex of SSU98_0113 [znuC] + SSU98_0114 [znuB] (relation type not given).
- Zinc cation/Manganese/Fe2+ is linked to SSU98_2088 [troB] (relation type not given).
- Biotin is linked to SSU98_0502 [bioY] (relation type not given).
- Biotin is linked to the complex of SSU98_2172 [ecfT] + SSU98_2174 [ecfA1] + SSU98_0502 [bioY] (relation type not given).

## Genes
- SSU98_1558: unknown protein [K01999]
- SSU98_1110: ABC-type phosphate transport system, ATPase component [K02036; EC 7.3.2.1]
- SSU98_1111: ABC-type phosphate transport system, ATPase component [K02036; EC 7.3.2.1]
- SSU98_1112: putative phosphate ABC transporter (permease protein) [K02038]
- SSU98_1780: ABC-type metal ion transport system, ATPase component [K02071]
- SSU98_1779: ABC-type metal ion transport system, permease component [K02072]
- SSU98_0502: hypothetical protein [K03523]
- SSU98_1611: ABC-type proline\/glycine betaine transport system, ATPase component [K05847; EC 7.6.2.9]
- SSU98_1424: Predicted ATPase involved in cell division [K09812]
- SSU98_0114: ABC-type Mn2+/Zn2+ transport system, permease component [K09816]
- SSU98_0113: ABC-type Mn\/Zn transport system, ATPase component [K09817; EC 7.2.2.20]
- SSU98_2070: putative amino acid ABC transporter, ATP-binding protein [K10010; EC 7.4.2.1]
- SSU98_1039: ABC-type amino acid transport/signal transduction system, periplasmic component/domain [K10036]
- SSU98_1040: ABC-type polar amino acid transport system, ATPase component [K10038; EC 7.4.2.1]
- SSU98_1379: amino acid ABC transporter, permease protein [K10040]
- SSU98_1380: ABC-type amino acid transport system, permease component [K10040]
- SSU98_1377: ABC-type polar amino acid transport system, ATPase component [K10041; EC 7.4.2.1]
- SSU98_1564: ABC-type sugar transport system, permease component [K10119]
- SSU98_0805: ABC-type spermidine\/putrescine transport system, ATPase component [K11072; EC 7.6.2.11]
- SSU98_2088: ATP-binding ABC transport protein [K11710; EC 7.2.2.5]
- SSU98_0216: ABC-type nitrate\/sulfonate\/bicarbonate transport system, ATPase component [K15555; EC 7.6.2.14]
- SSU98_2172: ABC-type cobalt transport system, permease component CbiQ and related transporters [K16785]
- SSU98_2174: ABC-type cobalt transport system, ATPase component [K16786; EC 7.-.-.-]
- SSU98_1918: ABC-type sugar transport system, periplasmic component [K17318]
- SSU98_0047: ABC-type multidrug transport system, ATPase and permease component [K18104; EC 7.6.2.2]
- SSU98_1419: ABC-type multidrug transport system, ATPase and permease component [K18216]
- SSU98_1418: putative ABC transporter [K18217]
- SSU98_1372: ATPase component of ABC transporters with duplicated ATPase domains [K18231]
- SSU98_2037: ABC-type multidrug transport system, ATPase and permease component [K18892]
- SSU98_0895: putative bacteroiocin operon protein [K20461]
- SSU98_0489: putative amino acid ABC transporter, ATP-binding protein [K23060; EC 7.4.2.1]
- SSU98_1090: Uncharacterized ABC-type transport system, permease component [K23536]
